One subsystem of SRR9220556.asm1 (Gibbons-Lab/2021_microbiome_course_data), a genome-scale metabolic model of an organism or community that the file does not name: 3 reactions and 4 genes.
The model file names no subsystems; reactions are grouped by the subsystem or pathway that their identifiers have in BiGG, VMH, KEGG or MetaCyc, so a group may be only a fragment of its pathway.

- Acetamide + H2O → Acetate + Ammonium in the cytosol. Amidase (EC 3.5.1.4), encoded by k141_155_67.
- Choline + NAD+ → Betaine aldehyde + H+ + NADH in the cytosol. Choline dehydrogenase (EC 1.1.1.1), encoded by k141_159_35 or k141_5_60 or k141_77_4.
- H+ + Ammonium hydroxide ⇌ H2O + Ammonium in the cytosol. NH4OH dissociation, no gene assigned.

Genes: k141_155_67, k141_159_35, k141_5_60, k141_77_4

Subsystem: Other Amino Acid Metabolism